tetrapyrrole biosynthesis II (from glycine) in an organism or community that the file does not name
Subsystem of akk_GCF_023516715.1 (Zhangjyfree/fast-mic-manuscript), a genome-scale metabolic model of an organism or community that the file does not name. It holds 6 reactions and 3 genes.

- H+ + Glycine + Succinyl-CoA → CO2 + 5-Aminolevulinate + CoA in the cytosol. Succinyl-CoA:glycine C-succinyl-transferase(decarboxylating) (EC 2.3.1.37), encoded by NZ_JAMGSI010000001_1_89. KEGG R00830; MetaNetX MNXR95695.
- 2 5-Aminolevulinate → 2 H2O + H+ + Porphobilinogen in the cytosol. 5-aminolevulinate hydro-lyase (adding 5-aminolevulinate and cyclizing; porphobilinogen-forming) (EC 4.2.1.24), encoded by NZ_JAMGSI010000001_1_567. KEGG R00036; MetaNetX MNXR103095.
- H2O + 4 Porphobilinogen → 4 NH3 + Hydroxymethylbilane in the cytosol. porphobilinogen:(4-[2-carboxyethyl]-3-[carboxymethyl]pyrrol-2-yl)methyltransferase (hydrolysing) (EC 2.5.1.61), no gene assigned. KEGG R00084; MetaNetX MNXR100658.
- Hydroxymethylbilane ⇌ H2O + UroporphyrinogenIII in the cytosol. Hydroxymethylbilane hydro-lyase(cyclizing) (EC 4.2.1.75), encoded by NZ_JAMGSI010000002_1_388. KEGG R03165; MetaNetX MNXR105139.
- Glycine + Succinyl-CoA ⇌ CoA + 2-Amino-3-oxoadipate in the cytosol. Succinyl-CoA:glycine C-succinyl-transferase(decarboxylating) (EC 2.3.1.37), encoded by NZ_JAMGSI010000001_1_89.
- H+ + 2-Amino-3-oxoadipate → CO2 + 5-Aminolevulinate in the cytosol. Succinyl-CoA:glycine C-succinyl-transferase(decarboxylating) (EC 2.3.1.37), encoded by NZ_JAMGSI010000001_1_89.